Benzoate degradation in Limosilactobacillus reuteri
Subsystem of Lactobacillus reuteri strain KLR4001 (Tjmoutinho/Lactobacillus), a genome-scale metabolic model of Limosilactobacillus reuteri. It holds 4 reactions and 2 genes.
The model file names no subsystems; reactions are grouped by the subsystem or pathway that their identifiers have in BiGG, VMH, KEGG or MetaCyc, so a group may be only a fragment of its pathway.

1. (S)-3-Hydroxybutanoyl-CoA:NADP+ oxidoreductase, EC 1.1.1.157
   NADP + (S)-3-Hydroxybutyryl-CoA <=> NADPH + H+ + Acetoacetyl-CoA  (cytosol)
   Genes: 1598_._303_._peg_._335 or 1598_._303_._peg_._335

2. rxn11610, EC 3.7.1.-
   H2O + 4-Carboxy-2-hydroxymuconate semialdehyde <=> Formate + H+ + 4-Methylene-2-oxoglutarate  (cytosol)
   Genes: 1598_._303_._peg_._1179

3. rxn03873, EC 3.7.1.-, 3.7.1.21
   2 H2O + 6-Ketoxycyclohex-1-ene-1-carboxyl-CoA <=> H+ + 3-Hydroxypimelyl-CoA  (cytosol)
   Genes: 1598_._303_._peg_._1179

4. 4-hydroxybenzoate,NADPH:oxygen oxidoreductase (1-hydroxylating, decarboxylating), EC 1.14.13.64
   H2O + NADP + CO2 + Quinol => NADPH + O2 + 2 H+ + 4-Hydroxybenzoate  (cytosol)